One subsystem of Kavšček2015 - Genome-scale metabolic model of Yarrowia lipolytica (iMK735) (27410/group-assingment-team-10), a genome-scale metabolic model of Yarrowia lipolytica CLIB122: 7 reactions and 8 genes.

1. glutamyl tRNA synthetase mitochondrial, EC 6.1.1.17
   ATP + L Glutamate + tRNA Glu R → AMP + L Glutamyl tRNA Glu + Diphosphate  (mitochondria)
   Genes: YALI0E17919g and YALI0E28468g

2. anthranilate synthase, EC 4.1.3.27
   chorismate + L Glutamine → Anthranilate + L Glutamate + H + Pyruvate  (cytosol)
   Genes: YALI0D11110g or YALI0E14751g

3. glutamine synthetase, EC 6.3.1.2
   ATP + L Glutamate + Ammonium → ADP + L Glutamine + H + Phosphate  (cytosol)
   Genes: YALI0D13024g and YALI0F00506g

4. glutamine fructose 6 phosphate transaminase, EC 2.6.1.16
   D Fructose 6 phosphate + L Glutamine → D Glucosamine 6 phosphate + L Glutamate  (cytosol)
   Genes: YALI0B21428g

5. Glutamyl tRNA synthetase, EC 6.1.1.17
   ATP + L Glutamate + tRNA Glu R → AMP + L Glutamyl tRNA Glu + Diphosphate  (cytosol)
   Genes: YALI0E17919g and YALI0E28468g

6. Glutaminyl tRNA synthetase, EC 6.1.1.18
   ATP + L Glutamine + tRNA Gln R → AMP + L Glutaminyl tRNA Gln + Diphosphate  (cytosol)
   Genes: YALI0C03674g

7. glutaminase, EC 3.5.1.2
   L Glutamine + H2O → L Glutamate + Ammonium  (cytosol)

Genes: YALI0D11110g, YALI0E14751g, YALI0B21428g, YALI0D13024g, YALI0F00506g, YALI0C03674g, YALI0E17919g, YALI0E28468g

Subsystem: Glutamine Metabolism